Lactobacillus agilis strain UMNLA2 (Tjmoutinho/Lactobacillus): One carbon pool by folate
Organism: Ligilactobacillus agilis
10 reactions and 6 genes.
The model file names no subsystems; reactions are grouped by the subsystem or pathway that their identifiers have in BiGG, VMH, KEGG or MetaCyc, so a group may be only a fragment of its pathway.

1. 5,10-methylenetetrahydrofolate:NADP+ oxidoreductase (rxn00907_c), EC 1.5.1.5
   NADP + 5-10-Methylenetetrahydrofolate <=> NADPH + 5-10-Methenyltetrahydrofolate  (cytosol)
   Genes: 1601_._15_._peg_._1369 and 1601_._15_._peg_._1369

2. 5,10-Methenyltetrahydrofolate 5-hydrolase(decyclizing) (rxn01211_c), EC 3.5.4.9
   H2O + 5-10-Methenyltetrahydrofolate <=> H+ + 10-Formyltetrahydrofolate  (cytosol)
   Genes: 1601_._15_._peg_._1004 or (1601_._15_._peg_._1369 and 1601_._15_._peg_._1369)

3. Formate:tetrahydrofolate ligase (ADP-forming) (rxn00690_c), EC 6.3.4.3
   ATP + Formate + Tetrahydrofolate <=> ADP + Phosphate + 10-Formyltetrahydrofolate  (cytosol)
   Genes: 1601_._15_._peg_._1004

4. rxn03005 (rxn03005_c), EC 2.1.2.2
   2 H+ + Tetrahydrofolate + N-Formyl-GAR <=> H2O + 5-10-Methenyltetrahydrofolate + GAR  (cytosol)
   Genes: 1601_._15_._peg_._825

5. S-Aminomethyldihydrolipoylprotein:(6S)-tetrahydrofolate aminomethyltransferase (ammonia-forming) (rxn01652_c), EC 2.1.2.10
   H2O + 5-10-Methenyltetrahydrofolate <=> H+ + 5-Formyltetrahydrofolate  (cytosol)
   Genes: 1601_._15_._peg_._825

6. 5-Formyltetrahydrofolate:L-glutamate N-formiminotransferase (rxn02283_c), EC 2.1.2.5
   L-Glutamate + 5-Formyltetrahydrofolate <=> H+ + Tetrahydrofolate + N-Formyl-L-glutamate  (cytosol)
   Genes: 1601_._15_._peg_._1703

7. 5,6,7,8-Tetrahydrofolate:NADP+ oxidoreductase (rxn00686_c), EC 1.5.1.3
   NADP + Tetrahydrofolate <=> NADPH + H+ + Dihydrofolate  (cytosol)
   Genes: 1601_._15_._peg_._606

8. Dihydrofolate:NADP+ oxidoreductase (rxn01602_c), EC 1.5.1.3
   NADP + Dihydrofolate <=> NADPH + H+ + Folate  (cytosol)
   Genes: 1601_._15_._peg_._606

9. 5-Formyltetrahydrofolate cyclo-ligase (ADP-forming) (rxn01653_c), EC 6.3.3.2
   ATP + 5-Formyltetrahydrofolate => ADP + Phosphate + 5-10-Methenyltetrahydrofolate  (cytosol)
   Genes: 1601_._15_._peg_._1720

10. 5-methyltetrahydrofolate:NAD+ oxidoreductase (rxn04954_c), EC 1.5.1.20
   NADH + H+ + 5-10-Methylenetetrahydrofolate => NAD + 5-Methyltetrahydrofolate  (cytosol)

Genes: 1601_._15_._peg_._1369, 1601_._15_._peg_._1703, 1601_._15_._peg_._1004, 1601_._15_._peg_._1720, 1601_._15_._peg_._825, 1601_._15_._peg_._606